GCA_025147485.1 (dienerlab/2026_strain_course): ammonia assimilation cycle III
Organism: an organism or community that the file does not name
8 reactions and 8 genes.

1. L-Asparagine amidohydrolase, EC 3.5.1.38, 3.5.1.1
   H2O + L-Asparagine => NH3 + L-Aspartate  (cytosol)
   Genes: CP102263_1_3350
   KEGG R00485; MetaNetX MNXR96056

2. L-Aspartate ammonia-lyase, EC 3.5.1.38, 3.5.1.1
   L-Aspartate => NH3 + Fumarate  (cytosol)
   Genes: CP102263_1_3350
   KEGG R00490; MetaNetX MNXR96099

3. D-Glutamine amidohydrolase, EC 3.5.1.38, 3.5.1.1
   H2O + D-Glutamine => NH3 + D-Glutamate  (cytosol)
   Genes: CP102263_1_3350
   KEGG R01579; MetaNetX MNXR107063

4. glutamine synthetase, putative, EC 6.3.1.2
   ATP + NH3 + Undecaprenyl-diphospho-N-acetylmuramoyl-(N-acetylglucosamine)-L-alanyl-D-glutamyl-L-lysyl-D-alanyl-D-alanine => H+ + ADP + Phosphate + Undecaprenyl-diphospho-N-acetylmuramoyl-(N-acetylglucosamine)-L-alanyl-D-glutaminyl-L-lysyl-D-alanyl-D-alanine  (cytosol)
   Genes: CP102263_1_3132 or CP102263_1_3626

5. glutamine synthetase, putative, EC 6.3.1.2
   ATP + NH3 + Undecaprenyl-diphospho-N-acetylmuramoyl--N-acetylglucosamine-L-ala-D-glu-meso-2-6-diaminopimeloyl-D-ala-D-ala => H+ + ADP + Phosphate + Undecaprenyl-diphospho-N-acetylmuramoyl-(N-acetylglucosamine)-L-alanyl-D-glutaminyl-meso-2,6-diaminopimeloyl-D-alanyl-D-alanine  (cytosol)
   Genes: CP102263_1_3132 or CP102263_1_3626

6. L-Glutamate:NADP+ oxidoreductase (deaminating), EC 1.4.1.3, 1.4.1.4
   H2O + NADP + L-Glutamate <=> H+ + NADPH + 2-Oxoglutarate + NH3  (cytosol)
   Genes: ((CP102263_1_1752 or CP102263_1_3093) and CP102263_1_3092) or CP102263_1_3659 or CP102263_1_3677
   KEGG R00248; MetaNetX MNXR100086

7. L-Glutamate:ammonia ligase (ADP-forming), EC 6.3.1.2
   ATP + L-Glutamate + NH3 => H+ + ADP + Phosphate + L-Glutamine  (cytosol)
   Genes: CP102263_1_3132 or CP102263_1_3626
   KEGG R00253; MetaNetX MNXR100024

8. L-Glutamine amidohydrolase, EC 3.5.1.38, 3.5.1.1
   H2O + L-Glutamine => L-Glutamate + NH3  (cytosol)
   Genes: CP102263_1_3350
   KEGG R00256; MetaNetX MNXR100030